iEcolC_1368 (pascalaldo/bigg_models_data): Transport, Outer Membrane Porin (part 1 of 2)
Organism: an organism or community that the file does not name
271 reactions and 6 genes.

- (R)-Propane-1,2-diol [extracellular space] <-> (R)-Propane-1,2-diol [periplasm]. (R)-Propane-1,2-diol transport via diffusion (extracellular to periplasm), encoded by EcolC_3340 or EcolC_2667 or EcolC_2279 or EcolC_1435.
- (S)-Propane-1,2-diol [extracellular space] <-> (S)-Propane-1,2-diol [periplasm]. (S)-Propane-1,2-diol transport via diffusion (extracellular to periplasm), encoded by EcolC_3340 or EcolC_2667 or EcolC_2279 or EcolC_1435.
- 2',3'-Cyclic AMP [extracellular space] <-> 2',3'-Cyclic AMP [periplasm]. 23cAMP transport via diffusion (extracellular to periplasm), encoded by EcolC_3340 or EcolC_2667 or EcolC_2279 or EcolC_1435.
- 2',3'-Cyclic CMP [extracellular space] <-> 2',3'-Cyclic CMP [periplasm]. 23cCMP transport via diffusion (extracellular to periplasm), encoded by EcolC_3340 or EcolC_2667 or EcolC_2279 or EcolC_1435.
- 2',3'-Cyclic GMP [extracellular space] <-> 2',3'-Cyclic GMP [periplasm]. 23cGMP transport via diffusion (extracellular to periplasm), encoded by EcolC_3340 or EcolC_2667 or EcolC_2279 or EcolC_1435.
- 2',3'-Cyclic UMP [extracellular space] <-> 2',3'-Cyclic UMP [periplasm]. 23cUMP transport via diffusion (extracellular to periplasm), encoded by EcolC_3340 or EcolC_2667 or EcolC_2279 or EcolC_1435.
- 2,3-diaminopropionate [extracellular space] <-> 2,3-diaminopropionate [periplasm]. 2,3-diaminopropionate transport via diffusion, encoded by EcolC_3340 or EcolC_2667 or EcolC_2279 or EcolC_1435.
- meso-2,6-Diaminoheptanedioate [extracellular space] <-> meso-2,6-Diaminoheptanedioate [periplasm]. meso-2,6-Diaminoheptanedioate transport via diffusion (extracellular to periplasm), encoded by EcolC_3340 or EcolC_2667 or EcolC_2279 or EcolC_1435.
- 3,4-Dihydroxyphenylacetaldehyde [extracellular space] <-> 3,4-Dihydroxyphenylacetaldehyde [periplasm]. dihydroxyphenylacetaldehyde transport via diffusion (extracellular to periplasm), encoded by EcolC_3340 or EcolC_2667 or EcolC_2279 or EcolC_1435.
- 3'-AMP [extracellular space] <-> 3'-AMP [periplasm]. 3AMP transport via diffusion (extracellular to periplasm), encoded by EcolC_3340 or EcolC_2667 or EcolC_2279 or EcolC_1435.
- 3'-cmp [extracellular space] <-> 3'-cmp [periplasm]. 3CMP transport via diffusion (extracellular to periplasm), encoded by EcolC_3340 or EcolC_2667 or EcolC_2279 or EcolC_1435.
- 3'-GMP [extracellular space] <-> 3'-GMP [periplasm]. 3GMP transport via diffusion (extracellular to periplasm), encoded by EcolC_2667 or EcolC_2279 or EcolC_1435 or EcolC_3340.
- 3-Hydroxypropanoate [extracellular space] <-> 3-Hydroxypropanoate [periplasm]. 3-hydroxypropionate transport via diffusion (extracellular to periplasm), encoded by EcolC_2279 or EcolC_2667 or EcolC_1435 or EcolC_3340.
- L-alanine-D-glutamate-meso-2,6-diaminoheptanedioate [extracellular space] <-> L-alanine-D-glutamate-meso-2,6-diaminoheptanedioate [periplasm]. LalaDgluMdap (tripeptide) transport via diffusion (extracellular to periplasm), encoded by EcolC_3340 or EcolC_2667 or EcolC_2279 or EcolC_1435.
- 3'-UMP [extracellular space] <-> 3'-UMP [periplasm]. 3UMP transport via diffusion (extracellular to periplasm), encoded by EcolC_3340 or EcolC_2667 or EcolC_2279 or EcolC_1435.
- 4-Hydroxyphenylacetaldehyde [extracellular space] <-> 4-Hydroxyphenylacetaldehyde [periplasm]. 4-hydroxyphenylacetaldehyde transport via diffusion (extracellular to periplasm), encoded by EcolC_3340 or EcolC_2667 or EcolC_2279 or EcolC_1435.
- L-alanine-D-glutamate-meso-2,6-diaminoheptanedioate-D-alanine [extracellular space] <-> L-alanine-D-glutamate-meso-2,6-diaminoheptanedioate-D-alanine [periplasm]. LalaDgluMdapDala (pentapeptide) transport via diffusion (extracellular to periplasm), encoded by EcolC_3340 or EcolC_2667 or EcolC_2279 or EcolC_1435.
- 5-Dehydro-D-gluconate [extracellular space] <-> 5-Dehydro-D-gluconate [periplasm]. 5-Dehydro-D-gluconate transport via diffusion (extracellular to periplasm), encoded by EcolC_3340 or EcolC_2667 or EcolC_1435 or EcolC_2279.
- 5-Methylthio-D-ribose [extracellular space] <-> 5-Methylthio-D-ribose [periplasm]. 5-Methylthio-D-ribose transport via proton diffusion (extracellular to periplasm), encoded by EcolC_2279 or EcolC_2667 or EcolC_1435 or EcolC_3340.
- 4-Aminobutanoate [extracellular space] <-> 4-Aminobutanoate [periplasm]. 4-aminobutyrate transport via diffusion (extracellular to periplasm), encoded by EcolC_3340 or EcolC_2667 or EcolC_2279 or EcolC_1435.
- Acetoacetate [extracellular space] <-> Acetoacetate [periplasm]. acetoacetate transport via diffusion (extracellular to periplasm), encoded by EcolC_3340 or EcolC_2667 or EcolC_2279 or EcolC_1435.
- Acetaldehyde [extracellular space] <-> Acetaldehyde [periplasm]. acetaldehyde transport via diffusion (extracellular to periplasm), encoded by EcolC_3340 or EcolC_2667 or EcolC_2279 or EcolC_1435.
- N-Acetyl-D-galactosamine 1-phosphate [extracellular space] <-> N-Acetyl-D-galactosamine 1-phosphate [periplasm]. N-acetyl-D-galactosamine 1-phosphate transport via diffusion (extracellular to periplasm), encoded by EcolC_3340 or EcolC_2667 or EcolC_2279 or EcolC_1435.
- N-Acetyl-D-galactosamine [extracellular space] <-> N-Acetyl-D-galactosamine [periplasm]. N-acetyl-D-galactosamine transport via diffusion (extracellular to periplasm), encoded by EcolC_3340 or EcolC_2667 or EcolC_2279 or EcolC_1435.
- N-Acetyl-D-glucosamine 1-phosphate [extracellular space] <-> N-Acetyl-D-glucosamine 1-phosphate [periplasm]. N-acetyl-D-glucosamine 1-phosphate transport via diffusion (extracellular to periplasm), encoded by EcolC_3340 or EcolC_2667 or EcolC_2279 or EcolC_1435.
- N-Acetyl-D-glucosamine [extracellular space] <-> N-Acetyl-D-glucosamine [periplasm]. N-Acetyl-D-glucosamine transport via diffusion (extracellular to periplasm), encoded by EcolC_3340 or EcolC_2667 or EcolC_2279 or EcolC_1435.
- N-Acetyl-D-mannosamine [extracellular space] <-> N-Acetyl-D-mannosamine [periplasm]. N-acetyl-D-mannosamine transport via diffusion (extracellular to periplasm), encoded by EcolC_3340 or EcolC_2667 or EcolC_2279 or EcolC_1435.
- N-Acetylmuramate [extracellular space] -> N-Acetylmuramate [periplasm]. N-acetylmuramate transport via diffusion (extracellular to periplasm), encoded by EcolC_3340 or EcolC_2667 or EcolC_2279 or EcolC_1435.
- O-Acetyl-L-serine [extracellular space] <-> O-Acetyl-L-serine [periplasm]. O-Acetyl-L-serine transport via diffusion (extracellular to periplasm), encoded by EcolC_2279 or EcolC_1435 or EcolC_3340 or EcolC_2667.
- Acetate [extracellular space] <-> Acetate [periplasm]. Acetate transport via diffusion (extracellular to periplasm), encoded by EcolC_3340 or EcolC_2667 or EcolC_2279 or EcolC_1435.
- Adenine [extracellular space] <-> Adenine [periplasm]. adenine transport via diffusion (extracellular to periplasm), encoded by EcolC_3340 or EcolC_2667 or EcolC_2279 or EcolC_1435.
- Agmatine [extracellular space] <-> Agmatine [periplasm]. agmatine transport via diffusion (extracellular to periplasm), encoded by EcolC_3340 or EcolC_2667 or EcolC_2279 or EcolC_1435.
- 2-Oxoglutarate [extracellular space] <-> 2-Oxoglutarate [periplasm]. alpha-ketoglutarate transport via diffusion (extracellular to periplasm), encoded by EcolC_3340 or EcolC_2667 or EcolC_2279 or EcolC_1435.
- D-Alanyl-D-alanine [extracellular space] <-> D-Alanyl-D-alanine [periplasm]. D-alanyl-D-alanine (DalaDala) transport via diffusion (extracellular to periplasm), encoded by EcolC_3340 or EcolC_2667 or EcolC_2279 or EcolC_1435.
- L-Alanine [extracellular space] <-> L-Alanine [periplasm]. L-alanine transport via diffusion (extracellular to periplasm), encoded by EcolC_3340 or EcolC_2667 or EcolC_2279 or EcolC_1435.
- Allantoin [extracellular space] <-> Allantoin [periplasm]. allantoin transport via diffusion (extracellular to periplasm), encoded by EcolC_3340 or EcolC_2667 or EcolC_2279 or EcolC_1435.
- D-Allose [extracellular space] <-> D-Allose [periplasm]. Allose transport via diffusion (extracellular to periplasm), encoded by EcolC_3340 or EcolC_2667 or EcolC_2279 or EcolC_1435.
- AMP [extracellular space] <-> AMP [periplasm]. AMP transport via diffusion (extracellular to periplasm), encoded by EcolC_1435 or EcolC_2667 or EcolC_2279 or EcolC_3340.
- N-Acetyl-D-glucosamine(anhydrous)N-Acetylmuramic acid [extracellular space] <-> N-Acetyl-D-glucosamine(anhydrous)N-Acetylmuramic acid [periplasm]. GlcNAc-anhMurNAc transport via diffusion (extracellular to periplasm), encoded by EcolC_3340 or EcolC_2667 or EcolC_2279 or EcolC_1435.
- Arbutin [extracellular space] -> Arbutin [periplasm]. arbutin transport via diffusion (extracellular to periplasm), encoded by EcolC_1435 or EcolC_2279 or EcolC_3340 or EcolC_2667.
- L-Arabinose [extracellular space] <-> L-Arabinose [periplasm]. L-arabinose transport via diffusion (extracellular to periplasm), encoded by EcolC_3340 or EcolC_2667 or EcolC_2279 or EcolC_1435.
- L-Arginine [extracellular space] <-> L-Arginine [periplasm]. L-arginine transport via diffusion (extracellular to periplasm), encoded by EcolC_3340 or EcolC_2667 or EcolC_2279 or EcolC_1435.
- L-Ascorbate [extracellular space] <-> L-Ascorbate [periplasm]. L-ascorbate transport via diffusion (extracellular to periplasm), encoded by EcolC_3340 or EcolC_2667 or EcolC_2279 or EcolC_1435.
- L-Asparagine [extracellular space] <-> L-Asparagine [periplasm]. L-asparagine transport via diffusion (extracellular to periplasm), encoded by EcolC_3340 or EcolC_2667 or EcolC_2279 or EcolC_1435.
- arsenite [extracellular space] <-> arsenite [periplasm]. arsenite transport via diffusion (extracellular to periplasm), encoded by EcolC_3340 or EcolC_2667 or EcolC_2279 or EcolC_1435.
- L-Aspartate [extracellular space] <-> L-Aspartate [periplasm]. L-aspartate transport via diffusion (extracellular to periplasm), encoded by EcolC_3340 or EcolC_2667 or EcolC_2279 or EcolC_1435.
- beta-Alanine [extracellular space] <-> beta-Alanine [periplasm]. beta-alanine transport via diffusion (extracellular to periplasm), encoded by EcolC_3340 or EcolC_2667 or EcolC_2279 or EcolC_1435.
- Biotin [extracellular space] <-> Biotin [periplasm]. Biotin transport via diffusion (extracellular to periplasm), encoded by EcolC_1435 or EcolC_2279 or EcolC_3340 or EcolC_2667.
- butanesulfonate [extracellular space] <-> butanesulfonate [periplasm]. butanesulfonate transport via diffusion (extracellular to periplasm), encoded by EcolC_3340 or EcolC_2667 or EcolC_2279 or EcolC_1435.
- Butyrate (n-C4:0) [extracellular space] <-> Butyrate (n-C4:0) [periplasm]. Butyrate transport via diffusion (extracellular to periplasm), encoded by EcolC_3340 or EcolC_2667 or EcolC_2279 or EcolC_1435.
- Calcium [extracellular space] <-> Calcium [periplasm]. calcium (Ca+2) transport via diffusion (extracellular to periplasm) (EC 3.6.3.8), encoded by EcolC_3340 or EcolC_2667 or EcolC_2279 or EcolC_1435.
- Cadmium [extracellular space] <-> Cadmium [periplasm]. cadmium (Cd+2) transport via diffusion (extracellular to periplasm), encoded by EcolC_3340 or EcolC_2667 or EcolC_2279 or EcolC_1435.
- Cys-Gly [extracellular space] <-> Cys-Gly [periplasm]. L-Cysteinylglycine transport via diffusion (extracellular to periplasm), encoded by EcolC_3340 or EcolC_2667 or EcolC_2279 or EcolC_1435.
- Choline [extracellular space] <-> Choline [periplasm]. choline transport via diffusion (extracellular to periplasm), encoded by EcolC_3340 or EcolC_2667 or EcolC_2279 or EcolC_1435.
- N,N'-diacetylchitobiose [extracellular space] <-> N,N'-diacetylchitobiose [periplasm]. chitobiose transport via diffusion (extracellular to periplasm), encoded by EcolC_1435 or EcolC_2667 or EcolC_2279 or EcolC_3340.
- Citrate [extracellular space] <-> Citrate [periplasm]. citrate transport via diffusion (extracellular to periplasm), encoded by EcolC_3340 or EcolC_2667 or EcolC_2279 or EcolC_1435.
- Chloride [extracellular space] <-> Chloride [periplasm]. chloride (Cl-1) transport via diffusion (extracellular to periplasm), encoded by EcolC_3340 or EcolC_2667 or EcolC_2279 or EcolC_1435.
- CMP [extracellular space] <-> CMP [periplasm]. CMP transport via diffusion (extracellular to periplasm), encoded by EcolC_3340 or EcolC_2667 or EcolC_2279 or EcolC_1435.
- Chloramphenicol [extracellular space] <-> Chloramphenicol [periplasm]. Chloramphenicol transport via diffusion (extracellular to periplasm), encoded by EcolC_2279 or EcolC_1435 or EcolC_2667 or EcolC_3340.
- CO2 [extracellular space] <-> CO2 [periplasm]. CO2 transport via diffusion (extracellular to periplasm), encoded by EcolC_3340 or EcolC_2667 or EcolC_2279 or EcolC_1435.
- Co2+ [extracellular space] <-> Co2+ [periplasm]. cobalt (Co+2) transport via diffusion (extracellular to periplasm), encoded by EcolC_3340 or EcolC_2667 or EcolC_2279 or EcolC_1435.
- D-Carnitine [extracellular space] <-> D-Carnitine [periplasm]. D-carnitine transport via diffusion (extracellular to periplasm), encoded by EcolC_2279 or EcolC_1435 or EcolC_2667 or EcolC_3340.
- L-Carnitine [extracellular space] <-> L-Carnitine [periplasm]. L-carnitine transport via diffusion (extracellular to periplasm), encoded by EcolC_3340 or EcolC_2667 or EcolC_2279 or EcolC_1435.
- Cytosine [extracellular space] <-> Cytosine [periplasm]. cytosine transport via diffusion (extracellular to periplasm), encoded by EcolC_3340 or EcolC_2667 or EcolC_2279 or EcolC_1435.
- Cu2+ [extracellular space] <-> Cu2+ [periplasm]. copper (Cu+2) transport via diffusion (extracellular to periplasm), encoded by EcolC_1435 or EcolC_3340 or EcolC_2667 or EcolC_2279.
- Cu+ [extracellular space] <-> Cu+ [periplasm]. copper (Cu+1) transport via diffusion (extracellular to periplasm), encoded by EcolC_3340 or EcolC_2667 or EcolC_2279 or EcolC_1435.
- Hydrogen cyanide [extracellular space] <-> Hydrogen cyanide [periplasm]. Cyanide transport via diffusion (extracellular to periplasm), encoded by EcolC_3340 or EcolC_2667 or EcolC_2279 or EcolC_1435.
- Cyanate [extracellular space] <-> Cyanate [periplasm]. Cyanate transport via diffusion (extracellular to periplasm), encoded by EcolC_3340 or EcolC_2667 or EcolC_2279 or EcolC_1435.
- D-Cysteine [extracellular space] <-> D-Cysteine [periplasm]. D-cysteine transport via diffusion (extracellular to periplasm), encoded by EcolC_3340 or EcolC_2667 or EcolC_2279 or EcolC_1435.
- L-Cysteine [extracellular space] <-> L-Cysteine [periplasm]. L-cysteine transport via diffusion (extracellular to periplasm), encoded by EcolC_3340 or EcolC_2667 or EcolC_2279 or EcolC_1435.
- Cytidine [extracellular space] <-> Cytidine [periplasm]. cytidine transport via diffusion (extracellular to periplasm), encoded by EcolC_3340 or EcolC_2667 or EcolC_2279 or EcolC_1435.
- D-Lactate [extracellular space] <-> D-Lactate [periplasm]. D-lactate transport via diffusion (extracellular to periplasm), encoded by EcolC_3340 or EcolC_2667 or EcolC_2279 or EcolC_1435.
- D-Alanine [extracellular space] <-> D-Alanine [periplasm]. D-Alanine transport via diffusion (extracellular to periplasm), encoded by EcolC_3340 or EcolC_2667 or EcolC_2279 or EcolC_1435.
- dAMP [extracellular space] <-> dAMP [periplasm]. dAMP transport via diffusion (extracellular to periplasm), encoded by EcolC_3340 or EcolC_2667 or EcolC_2279 or EcolC_1435.
- 1,5-Diaminopentane [extracellular space] <-> 1,5-Diaminopentane [periplasm]. 1,5-Diaminopentane transport via diffusion (extracellular to periplasm), encoded by EcolC_3340 or EcolC_2667 or EcolC_2279 or EcolC_1435.
- Decanoate (n-C10:0) [extracellular space] <-> Decanoate (n-C10:0) [periplasm]. Decanoate transport via diffusion (extracellular to periplasm), encoded by EcolC_3340 or EcolC_2667 or EcolC_2279 or EcolC_1435.
- dCMP [extracellular space] <-> dCMP [periplasm]. dCMP transport via diffusion (extracellular to periplasm), encoded by EcolC_3340 or EcolC_2667 or EcolC_2279 or EcolC_1435.
- 2-Dehydro-3-deoxy-D-gluconate [extracellular space] <-> 2-Dehydro-3-deoxy-D-gluconate [periplasm]. 2-dehydro-3-deoxy-D-gluconate transport via diffusion (extracellular to periplasm), encoded by EcolC_2667 or EcolC_2279 or EcolC_1435 or EcolC_3340.
- dGMP [extracellular space] <-> dGMP [periplasm]. dGMP transport via diffusion (extracellular to periplasm), encoded by EcolC_3340 or EcolC_2667 or EcolC_2279 or EcolC_1435.
- Deoxyguanosine [extracellular space] <-> Deoxyguanosine [periplasm]. deoxyguanosine transport via diffusion (extracellular to periplasm), encoded by EcolC_3340 or EcolC_2667 or EcolC_2279 or EcolC_1435.
- Dihydroxyacetone [extracellular space] <-> Dihydroxyacetone [periplasm]. Dihydroxyacetone transport via diffusion (extracellular to periplasm), encoded by EcolC_3340 or EcolC_2667 or EcolC_2279 or EcolC_1435.
- dIMP [extracellular space] <-> dIMP [periplasm]. dIMP transport via diffusion (extracellular to periplasm), encoded by EcolC_3340 or EcolC_2667 or EcolC_2279 or EcolC_1435.
- Deoxyinosine [extracellular space] <-> Deoxyinosine [periplasm]. deoxyinosine transport via diffusion (extracellular to periplasm), encoded by EcolC_3340 or EcolC_2667 or EcolC_2279 or EcolC_1435.
- Dimethyl sulfoxide [extracellular space] <-> Dimethyl sulfoxide [periplasm]. Dimethyl sulfoxide transport via diffusion (extracellular to periplasm), encoded by EcolC_3340 or EcolC_2667 or EcolC_2279 or EcolC_1435.
- Dimethyl sulfide [extracellular space] <-> Dimethyl sulfide [periplasm]. Dimethyl sulfide transport via diffusion (extracellular to periplasm), encoded by EcolC_3340 or EcolC_2667 or EcolC_2279 or EcolC_1435.
- Dopamine [extracellular space] <-> Dopamine [periplasm]. dopamine transport via diffusion (extracellular to periplasm), encoded by EcolC_3340 or EcolC_2667 or EcolC_2279 or EcolC_1435.
- doxorubicin [extracellular space] <-> doxorubicin [periplasm]. Doxorubicin transport via diffusion (extracellular to periplasm), encoded by EcolC_2279 or EcolC_1435 or EcolC_2667 or EcolC_3340.
- D-Serine [extracellular space] <-> D-Serine [periplasm]. D-serine transport via diffusion (extracellular to periplasm), encoded by EcolC_3340 or EcolC_2667 or EcolC_2279 or EcolC_1435.
- dTMP [extracellular space] <-> dTMP [periplasm]. dTMP transport via diffusion (extracellular to periplasm), encoded by EcolC_3340 or EcolC_2667 or EcolC_2279 or EcolC_1435.
- dUMP [extracellular space] <-> dUMP [periplasm]. dUMP transport via diffusion (extracellular to periplasm), encoded by EcolC_3340 or EcolC_2667 or EcolC_2279 or EcolC_1435.
- Ethanolamine [extracellular space] <-> Ethanolamine [periplasm]. ethanolamine transport via diffusion (extracellular), encoded by EcolC_3340 or EcolC_2667 or EcolC_2279 or EcolC_1435.
- ethanesulfonate [extracellular space] <-> ethanesulfonate [periplasm]. ethanesulfonate transport via diffusion (extracellular to periplasm), encoded by EcolC_3340 or EcolC_2667 or EcolC_2279 or EcolC_1435.
- Ethanol [extracellular space] <-> Ethanol [periplasm]. ethanol transport via diffusion (extracellular to periplasm), encoded by EcolC_3340 or EcolC_2667 or EcolC_2279 or EcolC_1435.
- D-Fructose 6-phosphate [extracellular space] <-> D-Fructose 6-phosphate [periplasm]. fructose 6-phosphate transport via diffusion (extracellular to periplasm), encoded by EcolC_3340 or EcolC_2667 or EcolC_2279 or EcolC_1435.
- Formaldehyde [extracellular space] <-> Formaldehyde [periplasm]. formaldehyde transport via diffusion (extracellular to periplasm), encoded by EcolC_3340 or EcolC_2667 or EcolC_2279 or EcolC_1435.
- Fe2+ [extracellular space] <-> Fe2+ [periplasm]. iron (II) transport via diffusion (extracellular to periplasm), encoded by EcolC_3340 or EcolC_2667 or EcolC_2279 or EcolC_1435.
- Fe3+ [extracellular space] <-> Fe3+ [periplasm]. iron (III) transport via diffusion (extracellular to periplasm), encoded by EcolC_3340 or EcolC_2667 or EcolC_2279 or EcolC_1435.
- Formate [extracellular space] <-> Formate [periplasm]. formate transport via diffusion (extracellular to periplasm), encoded by EcolC_3340 or EcolC_2667 or EcolC_2279 or EcolC_1435.
- fructoselysine [extracellular space] <-> fructoselysine [periplasm]. fructoselysine transporter via diffusion (extracellular), encoded by EcolC_3340 or EcolC_2667 or EcolC_2279 or EcolC_1435.
- D-Fructuronate [extracellular space] <-> D-Fructuronate [periplasm]. D-fructuronate transport via diffusion (extracellular), encoded by EcolC_3340 or EcolC_2667 or EcolC_2279 or EcolC_1435.
- D-Fructose [extracellular space] <-> D-Fructose [periplasm]. D-fructose transport via diffusion (extracellular to periplasm), encoded by EcolC_3340 or EcolC_2667 or EcolC_2279 or EcolC_1435.
- L-Fucose [extracellular space] <-> L-Fucose [periplasm]. L-fucose transport via diffusion (extracellular to periplasm), encoded by EcolC_3340 or EcolC_2667 or EcolC_2279 or EcolC_1435.
- Fumarate [extracellular space] <-> Fumarate [periplasm]. Fumarate transport via diffusion (extracellular to periplasm), encoded by EcolC_3340 or EcolC_2667 or EcolC_2279 or EcolC_1435.
- fusidic acid [extracellular space] <-> fusidic acid [periplasm]. Fusidic acid transport via diffusion (extracellular to periplasm), encoded by EcolC_2279 or EcolC_1435 or EcolC_2667 or EcolC_3340.
- D-Glucose 1-phosphate [extracellular space] <-> D-Glucose 1-phosphate [periplasm]. D-glucose 1-phosphate transport via diffusion, encoded by EcolC_3340 or EcolC_2667 or EcolC_2279 or EcolC_1435.
- sn-Glycero-3-phosphocholine [extracellular space] <-> sn-Glycero-3-phosphocholine [periplasm]. glycero-3-phosphocholine transport via diffusion (extracellular to periplasm), encoded by EcolC_3340 or EcolC_2667 or EcolC_2279 or EcolC_1435.
- sn-Glycero-3-phosphoethanolamine [extracellular space] <-> sn-Glycero-3-phosphoethanolamine [periplasm]. glycero-3-phosphoethanolamine transport via diffusion (extracellular to periplasm), encoded by EcolC_2667 or EcolC_2279 or EcolC_1435 or EcolC_3340.
- Glycerophosphoglycerol [extracellular space] <-> Glycerophosphoglycerol [periplasm]. glycerophoglycerol transport via diffusion (extracellular to periplasm), encoded by EcolC_3340 or EcolC_2667 or EcolC_2279 or EcolC_1435.
- sn-Glycero-3-phospho-1-inositol [extracellular space] <-> sn-Glycero-3-phospho-1-inositol [periplasm]. glycero-3-phospho-1-inositol transport via diffusion (extracellular to periplasm), encoded by EcolC_3340 or EcolC_2667 or EcolC_2279 or EcolC_1435.
- Glycerophosphoserine [extracellular space] <-> Glycerophosphoserine [periplasm]. glycerophosphserine transport via diffusion (extracellular to periplasm), encoded by EcolC_3340 or EcolC_2667 or EcolC_2279 or EcolC_1435.
- D-Glucose 6-phosphate [extracellular space] <-> D-Glucose 6-phosphate [periplasm]. glucose 6-phosphate transport via diffusion (extracellular to periplasm), encoded by EcolC_3340 or EcolC_2667 or EcolC_2279 or EcolC_1435.
- alpha-D-Galactose 1-phosphate [extracellular space] <-> alpha-D-Galactose 1-phosphate [periplasm]. D-galactose 1-phosphate transport via diffusion (extracellular to periplasm), encoded by EcolC_3340 or EcolC_2667 or EcolC_2279 or EcolC_1435.
- beta D-Galactose [extracellular space] <-> beta D-Galactose [periplasm]. beta D-galactose transport via diffusion (extracellular to periplasm), encoded by EcolC_3340 or EcolC_2667 or EcolC_2279 or EcolC_1435.
- L-Galactonate [extracellular space] <-> L-Galactonate [periplasm]. L-galactonate transport via diffusion (extracellular to periplasm), encoded by EcolC_1435 or EcolC_2279 or EcolC_2667 or EcolC_3340.
- D-Galactonate [extracellular space] <-> D-Galactonate [periplasm]. D-galactonate transport via diffusion (extracellular to periplasm), encoded by EcolC_3340 or EcolC_2667 or EcolC_2279 or EcolC_1435.
- D-Galactarate [extracellular space] <-> D-Galactarate [periplasm]. D-galactarte transport via diffusion (extracellular to periplasm), encoded by EcolC_3340 or EcolC_2667 or EcolC_2279 or EcolC_1435.
- Galactitol [extracellular space] <-> Galactitol [periplasm]. Galactitol transport via diffusion (extracellular to periplasm), encoded by EcolC_3340 or EcolC_2667 or EcolC_2279 or EcolC_1435.
- D-Galacturonate [extracellular space] <-> D-Galacturonate [periplasm]. D-galacturonate transport via diffusion (extracellular to periplasm), encoded by EcolC_3340 or EcolC_2667 or EcolC_2279 or EcolC_1435.
- D-Galactose [extracellular space] <-> D-Galactose [periplasm]. D-galactose transport via diffusion (extracellular to periplasm), encoded by EcolC_3340 or EcolC_2667 or EcolC_2279 or EcolC_1435.
- D-Glucosamine 6-phosphate [extracellular space] <-> D-Glucosamine 6-phosphate [periplasm]. D-glucosamine 6-phosphate transport via diffusion (extracellular to periplasm), encoded by EcolC_3340 or EcolC_2667 or EcolC_2279 or EcolC_1435.
- D-Glucosamine [extracellular space] <-> D-Glucosamine [periplasm]. D-glucosamine transport via diffusion (extracellular to periplasm), encoded by EcolC_3340 or EcolC_2667 or EcolC_2279 or EcolC_1435.
- gamma-butyrobetaine [extracellular space] <-> gamma-butyrobetaine [periplasm]. gamma-butyrobetaine transport via diffusion (extracellular to periplasm), encoded by EcolC_3340 or EcolC_2667 or EcolC_2279 or EcolC_1435.
- GDP [extracellular space] <-> GDP [periplasm]. GDP transport via diffusion (extracellular to periplasm), encoded by EcolC_2279 or EcolC_1435 or EcolC_2667 or EcolC_3340.
- D-Gluconate [extracellular space] <-> D-Gluconate [periplasm]. D-gluconate transport via diffusion (extracellular to periplasm), encoded by EcolC_3340 or EcolC_2667 or EcolC_2279 or EcolC_1435.
- D-Glucarate [extracellular space] <-> D-Glucarate [periplasm]. D-glucarate transport via diffusion (extracellular to periplasm), encoded by EcolC_3340 or EcolC_2667 or EcolC_2279 or EcolC_1435.
- D-Glucuronate 1-phosphate [extracellular space] <-> D-Glucuronate 1-phosphate [periplasm]. D-glucuronate 1-phosphate transport via diffusion (extracellular to periplasm), encoded by EcolC_3340 or EcolC_2667 or EcolC_2279 or EcolC_1435.
- D-Glucuronate [extracellular space] <-> D-Glucuronate [periplasm]. D-glucuronat transport via diffusion (extracellular to periplasm), encoded by EcolC_3340 or EcolC_2667 or EcolC_2279 or EcolC_1435.
- D-Glucose [extracellular space] <-> D-Glucose [periplasm]. glucose transport via diffusion (extracellular to periplasm), encoded by EcolC_3340 or EcolC_2667 or EcolC_2279 or EcolC_1435.
- L-Glutamine [extracellular space] <-> L-Glutamine [periplasm]. L-glutamine transport via diffusion (extracellular to periplasm), encoded by EcolC_3340 or EcolC_2667 or EcolC_2279 or EcolC_1435.
- L-Glutamate [extracellular space] <-> L-Glutamate [periplasm]. L-glutamate transport via diffusion (extracellular to periplasm), encoded by EcolC_3340 or EcolC_2667 or EcolC_2279 or EcolC_1435.
- D-Glyceraldehyde [extracellular space] <-> D-Glyceraldehyde [periplasm]. Glyceraldehyde transport via diffusion (extracellular to periplasm), encoded by EcolC_3340 or EcolC_2667 or EcolC_2279 or EcolC_1435.
- Glycine betaine [extracellular space] <-> Glycine betaine [periplasm]. Glycine betaine transport via diffusion (extracellular to periplasm), encoded by EcolC_3340 or EcolC_2667 or EcolC_2279 or EcolC_1435.
- Glycerol 2-phosphate [extracellular space] <-> Glycerol 2-phosphate [periplasm]. Glycerol-2-phosphate transport via diffusion (extracellular to periplasm), encoded by EcolC_1435 or EcolC_3340 or EcolC_2667 or EcolC_2279.